One subsystem of AGORA2 Parascardovia denticolens IPLA 20019, a genome-scale metabolic model of Parascardovia denticolens IPLA 20019, version 2.01: 10 reactions and 8 genes.
Reactions are grouped by the subsystem they have in other AGORA2 strains.

1. acetaldehyde dehydrogenase (acetylating), EC 1.2.1.10
   Acetaldehyde + CoA + NAD+ ⇌ Acetyl-CoA + H+ + NADH  (cytoplasm)
   Genes: A200_RS02335

2. Acetyl-CoA:carbon-dioxide ligase (ADP-forming), EC 6.4.1.2
   Acetyl-CoA + Carboxybiotin-carboxyl-carrier protein → Holocarboxylase (biotin covalent bound to Lys residue of apoC) + Malonyl-CoA  (cytoplasm)
   Genes: A200_RS01765 and A200_RS01765

3. phosphotransacetylase, EC 2.3.1.8
   Acetyl-CoA + phosphate ⇌ Acetyl phosphate + CoA  (cytoplasm)
   Genes: A200_RS05175

4. acetate kinase, EC 2.7.2.1
   Acetate + ATP ⇌ Acetyl phosphate + ADP  (cytoplasm)
   Genes: A200_RS05180

5. alcohol dehydrogenase (glycerol), EC 1.1.1.1
   D-Glyceraldehyde + H+ + NADH ⇌ Glycerol + NAD+  (cytoplasm)
   Genes: A200_RS02335

6. L-Lactate dehydrogenase, irreversible
   2 Ferricytochrome c + L-lactate → 2 Ferrocytochrome C + 2 H+ + Pyruvate  (cytoplasm)
   Genes: A200_RS07275

7. pyruvate formate lyase, EC 2.3.1.54
   CoA + Pyruvate → Acetyl-CoA + Formate  (cytoplasm)
   Genes: A200_RS03540 or A200_RS04310

8. L-Lactate dehydrogenase (ubiquinone), EC 1.1.2.3
   L-lactate + Ubiquinone-8 → Pyruvate + Ubiquinol-8  (cytoplasm)
   Genes: A200_RS07275

9. L-Lactate dehydrogenase (menaquinone), EC 1.1.2.3
   L-lactate + Menaquinone 8 → Menaquinol 8 + Pyruvate  (cytoplasm)
   Genes: A200_RS07275

10. phosphoenolpyruvate carboxylase, reversible, EC 4.1.1.31
   H+ + Oxaloacetate + phosphate ⇌ CO2 + H2O + Phosphoenolpyruvate  (cytoplasm)
   Genes: A200_RS01640

Genes: A200_RS02335, A200_RS01765, A200_RS05180, A200_RS07275, A200_RS03540, A200_RS04310, A200_RS01640, A200_RS05175

Subsystem: Pyruvate metabolism